Pathway: Metabolic pathways - Klebsiella pneumoniae 30660/NJST258_1 (part 4 of 11)
KEGG pathway kpa01100
Organism: Klebsiella pneumoniae 30660/NJST258_1 (Prokaryotes > Bacteria > Enterobacteria > Klebsiella)
Derived from the reference map by orthology, which does not show that the pathway is active here.

Ubiquinone biosynthesis, O2-independent, prokaryotes, chorismate (+ polyprenyl-PP) => ubiquinol (module M00989, complete in this genome)
4) 2-Polyprenylphenol <=> 2-Polyprenyl-6-hydroxyphenol. 2-Polyprenylphenol + Prephenate + Acceptor <=> 2-Polyprenyl-6-hydroxyphenol + Phenylpyruvate + CO2 + Reduced acceptor (R13439, EC 1.97.1.15). Catalysed by 2-(all-trans-polyprenyl)phenol 6-hydroxylase (prephenate) UbiU: KPNJ1_00586; 2-(all-trans-polyprenyl)phenol 6-hydroxylase (prephenate) UbiV: KPNJ1_00585.
5) 2-Polyprenyl-6-hydroxyphenol <=> 2-Polyprenyl-6-methoxyphenol. Reaction R08769 (KPNJ1_01708), as in step 5 of module M00117.
6) 2-Polyprenyl-6-methoxyphenol <=> 2-Methoxy-6-all-trans-polyprenyl-1,4-benzoquinol. 2-Polyprenyl-6-methoxyphenol + Prephenate + Acceptor <=> 2-Methoxy-6-all-trans-polyprenyl-1,4-benzoquinol + Phenylpyruvate + CO2 + Reduced acceptor (R13440, EC 1.97.1.15). Catalysed by 2-(all-trans-polyprenyl)phenol 6-hydroxylase (prephenate) UbiU: KPNJ1_00586; 2-(all-trans-polyprenyl)phenol 6-hydroxylase (prephenate) UbiV: KPNJ1_00585.
7) 2-Methoxy-6-all-trans-polyprenyl-1,4-benzoquinol <=> 5-Methoxy-2-methyl-3-(all-trans-polyprenyl)benzene-1,4-diol. Reaction R09737 (KPNJ1_05266), as in step 7 of module M00117.
8) 5-Methoxy-2-methyl-3-(all-trans-polyprenyl)benzene-1,4-diol <=> 3-Demethylubiquinol. 5-Methoxy-2-methyl-3-(all-trans-polyprenyl)benzene-1,4-diol + Prephenate + Acceptor <=> 3-Demethylubiquinol + Phenylpyruvate + CO2 + Reduced acceptor (R13441, EC 1.97.1.15). Catalysed by 2-(all-trans-polyprenyl)phenol 6-hydroxylase (prephenate) UbiU: KPNJ1_00586; 2-(all-trans-polyprenyl)phenol 6-hydroxylase (prephenate) UbiV: KPNJ1_00585.
9) 3-Demethylubiquinol <=> Ubiquinol. Reaction R12657 (KPNJ1_01708), as in step 9 of module M00117.

PreQ1 biosynthesis, GTP => 7-Aminomethyl-7-deazaguanine (module M00988, complete in this genome)
1) GTP <=> Formamidopyrimidine nucleoside triphosphate. Reaction R00428 (KPNJ1_01765), as in step 1 of module M00126.
2) Formamidopyrimidine nucleoside triphosphate <=> 2,5-Diaminopyrimidine nucleoside triphosphate. Reaction R05046 (KPNJ1_01765), as in step 2 of module M00126.
3) 2,5-Diaminopyrimidine nucleoside triphosphate <=> 2,5-Diamino-6-(5'-triphosphoryl-3',4'-trihydroxy-2'-oxopentyl)-amino-4-oxopyrimidine. Reaction R05048 (KPNJ1_01765), as in step 3 of module M00126.
4) 2,5-Diamino-6-(5'-triphosphoryl-3',4'-trihydroxy-2'-oxopentyl)-amino-4-oxopyrimidine <=> 7,8-Dihydroneopterin 3'-triphosphate. Reaction R04639 (KPNJ1_01765), as in step 4 of module M00126.
5) 7,8-Dihydroneopterin 3'-triphosphate <=> 6-Carboxy-5,6,7,8-tetrahydropterin. 7,8-Dihydroneopterin 3'-triphosphate + H2O <=> 6-Carboxy-5,6,7,8-tetrahydropterin + Acetaldehyde + Triphosphate (R09959, EC 4.1.2.50). Catalysed by 6-pyruvoyltetrahydropterin/6-carboxytetrahydropterin synthase: KPNJ1_01121.
6) 6-Carboxy-5,6,7,8-tetrahydropterin <=> 7-Carboxy-7-carbaguanine. 6-Carboxy-5,6,7,8-tetrahydropterin <=> 7-Carboxy-7-carbaguanine + Ammonia (R10002, EC 4.3.99.3). Catalysed by 7-carboxy-7-deazaguanine synthase: KPNJ1_01120.
7) 7-Carboxy-7-carbaguanine <=> 7-Cyano-7-carbaguanine. 2 ATP + Ammonia + 7-Carboxy-7-carbaguanine <=> 2 AMP + 2 Diphosphate + 7-Cyano-7-carbaguanine (R09978, EC 6.3.4.20). Catalysed by 7-cyano-7-deazaguanine synthase: KPNJ1_04285.
8) 7-Cyano-7-carbaguanine <=> 7-Aminomethyl-7-carbaguanine. 7-Aminomethyl-7-carbaguanine + 2 NADP+ <=> 7-Cyano-7-carbaguanine + 2 NADPH + 2 H+ (R07605, EC 1.7.1.13). Catalysed by 7-cyano-7-deazaguanine reductase: KPNJ1_01100.

Shikimate pathway, phosphoenolpyruvate + erythrose-4P => chorismate (module M00022, complete in this genome)
1) Phosphoenolpyruvate + D-Erythrose 4-phosphate <=> 2-Dehydro-3-deoxy-D-arabino-heptonate 7-phosphate. Phosphoenolpyruvate + D-Erythrose 4-phosphate + H2O <=> 2-Dehydro-3-deoxy-D-arabino-heptonate 7-phosphate + Orthophosphate (R01826, EC 2.5.1.54). Catalysed by 3-deoxy-7-phosphoheptulonate synthase: KPNJ1_01358, KPNJ1_02291, KPNJ1_03826.
2) 2-Dehydro-3-deoxy-D-arabino-heptonate 7-phosphate <=> 3-Dehydroquinate. 2-Dehydro-3-deoxy-D-arabino-heptonate 7-phosphate <=> 3-Dehydroquinate + Orthophosphate (R03083, EC 4.2.3.4). Catalysed by 3-dehydroquinate synthase: KPNJ1_00376.
3) 3-Dehydroquinate <=> 3-Dehydroshikimate. 3-Dehydroquinate <=> 3-Dehydroshikimate + H2O (R03084, EC 4.2.1.10). Catalysed by 3-dehydroquinate dehydratase I: KPNJ1_04665; 3-dehydroquinate dehydratase II: KPNJ1_00495.
4) 3-Dehydroshikimate <=> Shikimate. Shikimate + NADP+ <=> 3-Dehydroshikimate + NADPH + H+ (R02413, EC 1.1.1.25). Catalysed by shikimate dehydrogenase: KPNJ1_00457.
5) Shikimate <=> Shikimate 3-phosphate. ATP + Shikimate <=> ADP + Shikimate 3-phosphate (R02412, EC 2.7.1.71). Catalysed by shikimate kinase: KPNJ1_00375, KPNJ1_04368.
6) Shikimate 3-phosphate <=> 5-O-(1-Carboxyvinyl)-3-phosphoshikimate. Phosphoenolpyruvate + Shikimate 3-phosphate <=> Orthophosphate + 5-O-(1-Carboxyvinyl)-3-phosphoshikimate (R03460, EC 2.5.1.19). Catalysed by 3-phosphoshikimate 1-carboxyvinyltransferase: KPNJ1_03587.
7) 5-O-(1-Carboxyvinyl)-3-phosphoshikimate <=> Chorismate. 5-O-(1-Carboxyvinyl)-3-phosphoshikimate <=> Chorismate + Orthophosphate (R01714, EC 4.2.3.5). Catalysed by chorismate synthase: KPNJ1_01619.

NAD biosynthesis, aspartate => quinolinate => NAD (module M00115, complete in this genome)
1) L-Aspartate <=> Iminoaspartate. L-Aspartate + Oxygen <=> Iminoaspartate + Hydrogen peroxide (R00481, EC 1.4.3.16). Catalysed by L-aspartate oxidase: KPNJ1_01379. Alternatively: L-Aspartate + NAD+ <=> Iminoaspartate + NADH + H+ (R07410, EC 1.4.1.21). Catalysed by aspartate dehydrogenase: KPNJ1_00873. Alternatively: L-Aspartate + NADP+ <=> Iminoaspartate + NADPH + H+ (R07407, EC 1.4.1.21). Catalysed by aspartate dehydrogenase: KPNJ1_00873.
2) Iminoaspartate <=> Quinolinate. Quinolinate + 2 H2O + Orthophosphate <=> Iminoaspartate + Glycerone phosphate (R04292, EC 2.5.1.72). Catalysed by quinolinate synthase: KPNJ1_03830.
3) Quinolinate <=> Nicotinate D-ribonucleotide. Nicotinate D-ribonucleotide + Diphosphate + CO2 <=> Quinolinate + 5-Phospho-alpha-D-ribose 1-diphosphate (R03348, EC 2.4.2.19). Catalysed by nicotinate-nucleotide pyrophosphorylase (carboxylating): KPNJ1_04621.
4) Nicotinate D-ribonucleotide <=> Deamino-NAD+. ATP + Nicotinate D-ribonucleotide <=> Diphosphate + Deamino-NAD+ (R03005, EC 2.7.7.1, 2.7.7.18). Catalysed by nicotinate-nucleotide adenylyltransferase: KPNJ1_03907; HTH-type transcriptional regulator, transcriptional repressor of NAD biosynthesis genes: KPNJ1_04759.
5) Deamino-NAD+ <=> NAD+. ATP + Deamino-NAD+ + Ammonia <=> AMP + Diphosphate + NAD+ (R00189, EC 6.3.1.5). Catalysed by NAD+ synthase: KPNJ1_03281.

Pyridoxal phosphate biosynthesis, erythrose-4P => pyridoxal-P (module M00124, complete in this genome)
1) D-Erythrose 4-phosphate <=> 4-Phospho-D-erythronate. D-Erythrose 4-phosphate + NAD+ + H2O <=> 4-Phospho-D-erythronate + NADH + H+ (R01825, EC 1.2.1.72). Catalysed by D-erythrose 4-phosphate dehydrogenase: KPNJ1_00879.
2) 4-Phospho-D-erythronate <=> 2-Oxo-3-hydroxy-4-phosphobutanoate. 4-Phospho-D-erythronate + NAD+ <=> 2-Oxo-3-hydroxy-4-phosphobutanoate + NADH + H+ (R04210, EC 1.1.1.290). Catalysed by erythronate-4-phosphate dehydrogenase: KPNJ1_01628.
3) 2-Oxo-3-hydroxy-4-phosphobutanoate <=> O-Phospho-4-hydroxy-L-threonine. O-Phospho-4-hydroxy-L-threonine + 2-Oxoglutarate <=> 2-Oxo-3-hydroxy-4-phosphobutanoate + L-Glutamate (R05085, EC 2.6.1.52). Catalysed by phosphoserine aminotransferase: KPNJ1_03588.
4) O-Phospho-4-hydroxy-L-threonine <=> 2-Amino-3-oxo-4-phosphonooxybutyrate. O-Phospho-4-hydroxy-L-threonine + NAD+ <=> 2-Amino-3-oxo-4-phosphonooxybutyrate + NADH + H+ (R05681, EC 1.1.1.262). Catalysed by 4-hydroxythreonine-4-phosphate dehydrogenase: KPNJ1_04693.
5) 2-Amino-3-oxo-4-phosphonooxybutyrate <=> 3-Amino-2-oxopropyl phosphate. 2-Amino-3-oxo-4-phosphonooxybutyrate <=> 3-Amino-2-oxopropyl phosphate + CO2 (R07406, EC 1.1.1.262). Catalysed by 4-hydroxythreonine-4-phosphate dehydrogenase: KPNJ1_04693.
6) 3-Amino-2-oxopropyl phosphate <=> Pyridoxine phosphate. 3-Amino-2-oxopropyl phosphate + 1-Deoxy-D-xylulose 5-phosphate <=> Pyridoxine phosphate + Orthophosphate + 2 H2O (R05838, EC 2.6.99.2). Catalysed by pyridoxine 5-phosphate synthase: KPNJ1_01391.
7) Pyridoxine phosphate <=> Pyridoxal phosphate. Pyridoxine phosphate + Oxygen <=> Hydrogen peroxide + Pyridoxal phosphate (R00278, EC 1.4.3.5). Catalysed by pyridoxamine 5'-phosphate oxidase: KPNJ1_02493.

Trans-cinnamate degradation, trans-cinnamate => acetyl-CoA (module M00545, complete in this genome)
1) trans-Cinnamate <=> cis-3-(3-Carboxyethenyl)-3,5-cyclohexadiene-1,2-diol. trans-Cinnamate + Oxygen + NADH + H+ <=> cis-3-(3-Carboxyethenyl)-3,5-cyclohexadiene-1,2-diol + NAD+ (R06783, EC 1.14.12.19). Catalysed by 3-phenylpropionate/trans-cinnamate dioxygenase ferredoxin reductase component: KPNJ1_00868.
2) cis-3-(3-Carboxyethenyl)-3,5-cyclohexadiene-1,2-diol <=> trans-2,3-Dihydroxycinnamate. Reaction R06785. No gene is listed for this step.
3) From the substrate of step 1: trans-Cinnamate <=> trans-3-Hydroxycinnamate. Reaction R06781. No gene is listed for this step.
4) trans-3-Hydroxycinnamate <=> trans-2,3-Dihydroxycinnamate. trans-3-Hydroxycinnamate + Oxygen + NADH + H+ <=> trans-2,3-Dihydroxycinnamate + H2O + NAD+ (R06787, EC 1.14.13.127). Catalysed by 3-(3-hydroxy-phenyl)propionate hydroxylase: KPNJ1_02340.
5) trans-2,3-Dihydroxycinnamate <=> 2-Hydroxy-6-ketononatrienedioate. trans-2,3-Dihydroxycinnamate + Oxygen <=> 2-Hydroxy-6-ketononatrienedioate (R06788, EC 1.13.11.16). Catalysed by 2,3-dihydroxyphenylpropionate 1,2-dioxygenase: KPNJ1_02341.
6) 2-Hydroxy-6-ketononatrienedioate <=> 2-Hydroxy-2,4-pentadienoate. 2-Hydroxy-6-ketononatrienedioate + H2O <=> 2-Hydroxy-2,4-pentadienoate + Fumarate (R06789, EC 3.7.1.14). Catalysed by 2-hydroxy-6-oxonona-2,4-dienedioate hydrolase: KPNJ1_02342.
7) 2-Hydroxy-2,4-pentadienoate <=> 4-Hydroxy-2-oxopentanoate. 2-Hydroxy-2,4-pentadienoate + H2O <=> 4-Hydroxy-2-oxopentanoate (R02601, EC 4.2.1.80). Catalysed by 2-keto-4-pentenoate hydratase: KPNJ1_02343.
8) 4-Hydroxy-2-oxopentanoate <=> Acetaldehyde. Acetaldehyde + Pyruvate <=> 4-Hydroxy-2-oxopentanoate (R00750, EC 4.1.3.39). Catalysed by 4-hydroxy 2-oxovalerate aldolase: KPNJ1_02345.
9) Acetaldehyde <=> Acetyl-CoA. Acetaldehyde + CoA + NAD+ <=> Acetyl-CoA + NADH + H+ (R00228, EC 1.2.1.10). Catalysed by aldehyde dehydrogenase: KPNJ1_01546; acetaldehyde dehydrogenase / alcohol dehydrogenase: KPNJ1_02248; acetaldehyde dehydrogenase: KPNJ1_02344.

Lysine degradation, bacteria, L-lysine => succinate (module M00956, complete in this genome)
1) L-Lysine <=> Cadaverine. L-Lysine <=> Cadaverine + CO2 (R00462, EC 4.1.1.18). Catalysed by lysine decarboxylase: KPNJ1_04113, KPNJ1_04521.
2) Cadaverine <=> 5-Aminopentanal. Cadaverine + 2-Oxoglutarate <=> 5-Aminopentanal + L-Glutamate (R12214, EC 2.6.1.82). Catalysed by putrescine aminotransferase: KPNJ1_00658.
3) 5-Aminopentanal <=> 5-Aminopentanoate. 5-Aminopentanal + NAD+ + H2O <=> 5-Aminopentanoate + NADH + H+ (R12215, EC 1.2.1.19). Catalysed by aminobutyraldehyde dehydrogenase: KPNJ1_02551.
4) 5-Aminopentanoate <=> 5-Oxopentanoate. 5-Aminopentanoate + 2-Oxoglutarate <=> 5-Oxopentanoate + L-Glutamate (R02274, EC 2.6.1.48). Catalysed by 4-aminobutyrate aminotransferase / (S)-3-amino-2-methylpropionate transaminase / 5-aminovalerate transaminase: KPNJ1_04466.
5) 5-Oxopentanoate <=> Glutarate. 5-Oxopentanoate + NAD+ + H2O <=> Glutarate + NADH + H+ (R02401, EC 1.2.1.20). Catalysed by succinate-semialdehyde dehydrogenase / glutarate-semialdehyde dehydrogenase: KPNJ1_03517, KPNJ1_04465, KPNJ1_04840.
6) Glutarate + 2-Oxoglutarate <=> (S)-2-Hydroxyglutarate + Succinate. Glutarate + 2-Oxoglutarate + Oxygen <=> (S)-2-Hydroxyglutarate + Succinate + CO2 (R12216, EC 1.14.11.64). Catalysed by glutarate dioxygenase: KPNJ1_04463.
7) (S)-2-Hydroxyglutarate <=> 2-Oxoglutarate. (S)-2-Hydroxyglutarate + Quinone <=> 2-Oxoglutarate + Hydroquinone (R12217, EC 1.1.5.13). Catalysed by (S)-2-hydroxyglutarate dehydrogenase: KPNJ1_04464.

UDP-MurNAc biosynthesis, Fru-6P => UDP-MurNAc (module M00995, complete in this genome)
1) D-Fructose 6-phosphate <=> D-Glucosamine 6-phosphate. L-Glutamine + D-Fructose 6-phosphate <=> L-Glutamate + D-Glucosamine 6-phosphate (R00768, EC 2.6.1.16). Catalysed by glutamine---fructose-6-phosphate transaminase (isomerizing): KPNJ1_05473.
2) D-Glucosamine 6-phosphate <=> alpha-D-Glucosamine 1-phosphate. alpha-D-Glucosamine 1-phosphate <=> D-Glucosamine 6-phosphate (R02060, EC 5.4.2.10). Catalysed by phosphoglucosamine mutase: KPNJ1_00566.
3) alpha-D-Glucosamine 1-phosphate <=> N-Acetyl-alpha-D-glucosamine 1-phosphate. Acetyl-CoA + alpha-D-Glucosamine 1-phosphate <=> CoA + N-Acetyl-alpha-D-glucosamine 1-phosphate (R05332, EC 2.3.1.157). Catalysed by bifunctional UDP-N-acetylglucosamine pyrophosphorylase / glucosamine-1-phosphate N-acetyltransferase: KPNJ1_05472.
4) N-Acetyl-alpha-D-glucosamine 1-phosphate <=> UDP-N-acetyl-alpha-D-glucosamine. UTP + N-Acetyl-alpha-D-glucosamine 1-phosphate <=> Diphosphate + UDP-N-acetyl-alpha-D-glucosamine (R00416, EC 2.7.7.23). Catalysed by bifunctional UDP-N-acetylglucosamine pyrophosphorylase / glucosamine-1-phosphate N-acetyltransferase: KPNJ1_05472.
5) UDP-N-acetyl-alpha-D-glucosamine <=> UDP-N-acetyl-3-(1-carboxyvinyl)-D-glucosamine. Phosphoenolpyruvate + UDP-N-acetyl-alpha-D-glucosamine <=> UDP-N-acetyl-3-(1-carboxyvinyl)-D-glucosamine + Orthophosphate (R00660, EC 2.5.1.7). Catalysed by UDP-N-acetylglucosamine 1-carboxyvinyltransferase: KPNJ1_00552.
6) UDP-N-acetyl-3-(1-carboxyvinyl)-D-glucosamine <=> UDP-N-acetylmuramate. UDP-N-acetylmuramate + NAD+ <=> UDP-N-acetyl-3-(1-carboxyvinyl)-D-glucosamine + NADH + H+ (R03191, EC 1.3.1.98). Catalysed by UDP-N-acetylmuramate dehydrogenase: KPNJ1_05244. Alternatively: UDP-N-acetylmuramate + NADP+ <=> UDP-N-acetyl-3-(1-carboxyvinyl)-D-glucosamine + NADPH + H+ (R03192, EC 1.3.1.98). Catalysed by UDP-N-acetylmuramate dehydrogenase: KPNJ1_05244.

Tryptophan biosynthesis, chorismate => tryptophan (module M00023, complete in this genome)
1) Chorismate <=> Anthranilate. Chorismate + Ammonia <=> Anthranilate + Pyruvate + H2O (R00985, EC 4.1.3.27). Catalysed by anthranilate synthase component I: KPNJ1_03244; anthranilate synthase/phosphoribosyltransferase: KPNJ1_03245. Alternatively: Chorismate + L-Glutamine <=> Anthranilate + Pyruvate + L-Glutamate (R00986, EC 4.1.3.27). Catalysed by anthranilate synthase component I: KPNJ1_03244; anthranilate synthase/phosphoribosyltransferase: KPNJ1_03245.
2) Anthranilate <=> N-(5-Phospho-D-ribosyl)anthranilate. N-(5-Phospho-D-ribosyl)anthranilate + Diphosphate <=> Anthranilate + 5-Phospho-alpha-D-ribose 1-diphosphate (R01073, EC 2.4.2.18). Catalysed by anthranilate synthase/phosphoribosyltransferase: KPNJ1_03245.
3) N-(5-Phospho-D-ribosyl)anthranilate <=> 1-(2-Carboxyphenylamino)-1-deoxy-D-ribulose 5-phosphate (R03509, EC 5.3.1.24). Catalysed by indole-3-glycerol phosphate synthase / phosphoribosylanthranilate isomerase: KPNJ1_03246.
4) 1-(2-Carboxyphenylamino)-1-deoxy-D-ribulose 5-phosphate <=> Indoleglycerol phosphate. 1-(2-Carboxyphenylamino)-1-deoxy-D-ribulose 5-phosphate <=> Indoleglycerol phosphate + CO2 + H2O (R03508, EC 4.1.1.48). Catalysed by indole-3-glycerol phosphate synthase / phosphoribosylanthranilate isomerase: KPNJ1_03246.
5) Indoleglycerol phosphate <=> L-Tryptophan. L-Serine + Indoleglycerol phosphate <=> L-Tryptophan + D-Glyceraldehyde 3-phosphate + H2O (R02722, EC 4.2.1.20). Catalysed by tryptophan synthase alpha chain: KPNJ1_03248; tryptophan synthase beta chain: KPNJ1_03247.

De novo pyrimidine biosynthesis, glutamine (+ PRPP) => UMP (module M00051, complete in this genome)
1) L-Glutamine <=> Carbamoyl phosphate. 2 ATP + L-Glutamine + HCO3- + H2O <=> 2 ADP + Orthophosphate + L-Glutamate + Carbamoyl phosphate (R00575, EC 6.3.5.5). Catalysed by carbamoyl-phosphate synthase large subunit: KPNJ1_04701; carbamoyl-phosphate synthase small subunit: KPNJ1_04702.
2) Carbamoyl phosphate <=> N-Carbamoyl-L-aspartate. Carbamoyl phosphate + L-Aspartate <=> Orthophosphate + N-Carbamoyl-L-aspartate (R01397, EC 2.1.3.2). Catalysed by aspartate carbamoyltransferase catalytic subunit: KPNJ1_04966; aspartate carbamoyltransferase regulatory subunit: KPNJ1_04967.
3) N-Carbamoyl-L-aspartate <=> (S)-Dihydroorotate. (S)-Dihydroorotate + H2O <=> N-Carbamoyl-L-aspartate (R01993, EC 3.5.2.3). Catalysed by dihydroorotase: KPNJ1_03452, KPNJ1_04986.
4) (S)-Dihydroorotate <=> Orotate. (S)-Dihydroorotate + Quinone <=> Orotate + Hydroquinone (R01868, EC 1.3.5.2). Catalysed by dihydroorotate dehydrogenase: KPNJ1_03551.
5) Orotate + 5-Phospho-alpha-D-ribose 1-diphosphate <=> Orotidine 5'-phosphate. Orotidine 5'-phosphate + Diphosphate <=> Orotate + 5-Phospho-alpha-D-ribose 1-diphosphate (R01870, EC 2.4.2.10). Catalysed by orotate phosphoribosyltransferase: KPNJ1_00133.
6) Orotidine 5'-phosphate <=> UMP. Orotidine 5'-phosphate <=> UMP + CO2 (R00965, EC 4.1.1.23). Catalysed by orotidine-5'-phosphate decarboxylase: KPNJ1_03223.

Glyoxylate cycle (module M00012, complete in this genome)
1) Acetyl-CoA + Oxaloacetate <=> Citrate. Reaction R00351 (KPNJ1_03853, KPNJ1_04125), as in step 1 of module M00009.
2) Citrate <=> cis-Aconitate. Reaction R01325 (KPNJ1_03228, KPNJ1_04605), as in step 2 of module M00009.
3) cis-Aconitate <=> Isocitrate. Reaction R01900 (KPNJ1_03228, KPNJ1_04605), as in step 2 of module M00009.
4) Isocitrate <=> Glyoxylate. Isocitrate <=> Succinate + Glyoxylate (R00479, EC 4.1.3.1). Catalysed by isocitrate/methylisocitrate lyase: KPNJ1_05197.
5) Acetyl-CoA + Glyoxylate <=> (S)-Malate. (S)-Malate + CoA <=> Acetyl-CoA + H2O + Glyoxylate (R00472, EC 2.3.3.9). Catalysed by malate synthase: KPNJ1_05198.
6) (S)-Malate <=> Oxaloacetate. Reaction R00342 (KPNJ1_00515), as in step 10 of module M00009.

Und-P-alpha-L-Ara4N biosynthesis, UDP-Glc => UDP-L-Ara4FN => Und-P-alpha-L-Ara4N (module M00761, complete in this genome)
1) UDP-glucose <=> UDP-glucuronate. UDP-glucose + H2O + 2 NAD+ <=> UDP-glucuronate + 2 NADH + 2 H+ (R00286, EC 1.1.1.22). Catalysed by UDPglucose 6-dehydrogenase: KPNJ1_01868.
2) UDP-glucuronate <=> UDP-L-Ara4O. UDP-glucuronate + NAD+ <=> UDP-L-Ara4O + CO2 + NADH + H+ (R07658, EC 1.1.1.305). Catalysed by UDP-4-amino-4-deoxy-L-arabinose formyltransferase / UDP-glucuronic acid dehydrogenase (UDP-4-keto-hexauronic acid decarboxylating): KPNJ1_00281.
3) UDP-L-Ara4O <=> UDP-L-Ara4N. UDP-L-Ara4O + L-Glutamate <=> UDP-L-Ara4N + 2-Oxoglutarate (R07659, EC 2.6.1.87). Catalysed by UDP-4-amino-4-deoxy-L-arabinose-oxoglutarate aminotransferase: KPNJ1_00279.
4) UDP-L-Ara4N <=> UDP-L-Ara4FN. 10-Formyltetrahydrofolate + UDP-L-Ara4N <=> Tetrahydrofolate + UDP-L-Ara4FN (R07660, EC 2.1.2.13). Catalysed by UDP-4-amino-4-deoxy-L-arabinose formyltransferase / UDP-glucuronic acid dehydrogenase (UDP-4-keto-hexauronic acid decarboxylating): KPNJ1_00281.
5) UDP-L-Ara4FN <=> Undecaprenyl phosphate alpha-L-Ara4FN. UDP-L-Ara4FN + di-trans,poly-cis-Undecaprenyl phosphate <=> Undecaprenyl phosphate alpha-L-Ara4FN + UDP (R07661, EC 2.4.2.53). Catalysed by undecaprenyl-phosphate 4-deoxy-4-formamido-L-arabinose transferase: KPNJ1_00280.
6) Undecaprenyl phosphate alpha-L-Ara4FN <=> Undecaprenyl phosphate alpha-L-Ara4N. Undecaprenyl phosphate alpha-L-Ara4FN + H2O <=> Undecaprenyl phosphate alpha-L-Ara4N + Formate (R07662, EC 3.5.1.-). Catalysed by undecaprenyl phosphate-alpha-L-ara4FN deformylase: KPNJ1_00282.

Pyrimidine deoxyribonucleotide biosynthesis, UDP => dTTP (module M00938, complete in this genome)
1) UDP <=> dUDP. Reaction R02018 (KPNJ1_01237, KPNJ1_01707, KPNJ1_01236, KPNJ1_01706), as in step 7 of module M00053.
2) dUDP <=> dUTP. Reaction R02331 (KPNJ1_01433), as in step 8 of module M00053.
3) dUTP <=> dUMP. dUTP + H2O <=> dUMP + Diphosphate (R02100, EC 3.6.1.23). Catalysed by dUTP diphosphatase: KPNJ1_00136.
4) dUMP <=> dTMP. dUMP + 5,10-Methylenetetrahydrofolate <=> Dihydrofolate + dTMP (R02101, EC 2.1.1.45). Catalysed by thymidylate synthase: KPNJ1_01008.
5) dTMP <=> dTDP. ATP + dTMP <=> ADP + dTDP (R02094, EC 2.7.4.9). Catalysed by dTMP kinase: KPNJ1_03430.
6) dTDP <=> dTTP. ATP + dTDP <=> ADP + dTTP (R02093, EC 2.7.4.6). Catalysed by nucleoside-diphosphate kinase: KPNJ1_01433.

Ornithine biosynthesis, glutamate => ornithine (module M00028, complete in this genome)
1) L-Glutamate <=> N-Acetyl-L-glutamate. Acetyl-CoA + L-Glutamate <=> CoA + N-Acetyl-L-glutamate (R00259, EC 2.3.1.1). Catalysed by amino-acid N-acetyltransferase: KPNJ1_01018.
2) N-Acetyl-L-glutamate <=> N-Acetyl-L-glutamate 5-phosphate. ATP + N-Acetyl-L-glutamate <=> ADP + N-Acetyl-L-glutamate 5-phosphate (R02649, EC 2.7.2.8). Catalysed by acetylglutamate kinase: KPNJ1_05348.
3) N-Acetyl-L-glutamate 5-phosphate <=> N-Acetyl-L-glutamate 5-semialdehyde. N-Acetyl-L-glutamate 5-semialdehyde + Orthophosphate + NADP+ <=> N-Acetyl-L-glutamate 5-phosphate + NADPH + H+ (R03443, EC 1.2.1.38). Catalysed by N-acetyl-gamma-glutamyl-phosphate reductase: KPNJ1_05349.
4) N-Acetyl-L-glutamate 5-semialdehyde <=> N-Acetylornithine. N-Acetylornithine + 2-Oxoglutarate <=> N-Acetyl-L-glutamate 5-semialdehyde + L-Glutamate (R02283, EC 2.6.1.11). Catalysed by acetylornithine/N-succinyldiaminopimelate aminotransferase: KPNJ1_00392.
5) N-Acetylornithine <=> L-Ornithine. N-Acetylornithine + H2O <=> Acetate + L-Ornithine (R00669, EC 3.5.1.16). Catalysed by acetylornithine deacetylase: KPNJ1_05350.

Guanine ribonucleotide biosynthesis, IMP => GDP,GTP (module M00050, complete in this genome)
1) IMP <=> Xanthosine 5'-phosphate. IMP + NAD+ + H2O <=> Xanthosine 5'-phosphate + NADH + H+ (R01130, EC 1.1.1.205). Catalysed by IMP dehydrogenase: KPNJ1_01445.
2) Xanthosine 5'-phosphate <=> GMP. ATP + Xanthosine 5'-phosphate + Ammonia <=> AMP + Diphosphate + GMP (R01230, EC 6.3.5.2). Catalysed by GMP synthase (glutamine-hydrolysing): KPNJ1_01446, KPNJ1_02668, KPNJ1_02706. Alternatively: ATP + Xanthosine 5'-phosphate + L-Glutamine + H2O <=> AMP + Diphosphate + GMP + L-Glutamate (R01231, EC 6.3.5.2). Catalysed by GMP synthase (glutamine-hydrolysing): KPNJ1_01446, KPNJ1_02668, KPNJ1_02706.
3) GMP <=> GDP. ATP + GMP <=> ADP + GDP (R00332, EC 2.7.4.8). Catalysed by guanylate kinase: KPNJ1_00118.
4) GDP <=> GTP. ATP + GDP <=> ADP + GTP (R00330, EC 2.7.4.6). Catalysed by nucleoside-diphosphate kinase: KPNJ1_01433.

Pyrimidine ribonucleotide biosynthesis, UMP => UDP/UTP,CDP/CTP (module M00052, complete in this genome)
1) UMP <=> UDP. ATP + UMP <=> ADP + UDP (R00158, EC 2.7.4.22). Catalysed by uridylate kinase: KPNJ1_04536.
2) UDP <=> UTP. ATP + UDP <=> ADP + UTP (R00156, EC 2.7.4.6). Catalysed by nucleoside-diphosphate kinase: KPNJ1_01433.
3) UTP <=> CTP. ATP + UTP + Ammonia <=> ADP + Orthophosphate + CTP (R00571, EC 6.3.4.2). Catalysed by CTP synthase: KPNJ1_01116. Alternatively: ATP + UTP + L-Glutamine + H2O <=> ADP + Orthophosphate + CTP + L-Glutamate (R00573, EC 6.3.4.2). Catalysed by CTP synthase: KPNJ1_01116.
4) CTP <=> CDP. ATP + CDP <=> ADP + CTP (R00570, EC 2.7.4.6). Catalysed by nucleoside-diphosphate kinase: KPNJ1_01433.

GABA biosynthesis, prokaryotes, putrescine => GABA (module M00136, complete in this genome)
1) Putrescine <=> gamma-L-Glutamylputrescine. ATP + L-Glutamate + Putrescine <=> ADP + Orthophosphate + gamma-L-Glutamylputrescine (R07414, EC 6.3.1.11). Catalysed by gamma-glutamylputrescine synthase: KPNJ1_03507.
2) gamma-L-Glutamylputrescine <=> gamma-Glutamyl-gamma-aminobutyraldehyde. gamma-L-Glutamylputrescine + H2O + Oxygen <=> gamma-Glutamyl-gamma-aminobutyraldehyde + Ammonia + Hydrogen peroxide (R07415, EC 1.4.3.-). Catalysed by gamma-glutamylputrescine oxidase: KPNJ1_03512, KPNJ1_04065.
3) gamma-Glutamyl-gamma-aminobutyraldehyde <=> 4-(L-gamma-Glutamylamino)butanoate. gamma-Glutamyl-gamma-aminobutyraldehyde + NAD+ + H2O <=> 4-(L-gamma-Glutamylamino)butanoate + NADH + H+ (R07417, EC 1.2.1.99). Catalysed by 4-(gamma-glutamylamino)butanal dehydrogenase: KPNJ1_03511. Alternatively: gamma-Glutamyl-gamma-aminobutyraldehyde + NADP+ + H2O <=> 4-(L-gamma-Glutamylamino)butanoate + NADPH + H+ (R07418, EC 1.2.1.99). Catalysed by 4-(gamma-glutamylamino)butanal dehydrogenase: KPNJ1_03511.
4) 4-(L-gamma-Glutamylamino)butanoate <=> 4-Aminobutanoate. 4-(L-gamma-Glutamylamino)butanoate + H2O <=> 4-Aminobutanoate + L-Glutamate (R07419, EC 3.5.1.94). Catalysed by gamma-glutamyl-gamma-aminobutyrate hydrolase: KPNJ1_03508.

Glucuronate degradation, glucuronate => pyruvate + glyceraldehyde-3P (module M00061, complete in this genome)
1) D-Glucuronate <=> D-Fructuronate (R01482, EC 5.3.1.12). Catalysed by glucuronate isomerase: KPNJ1_00639.
2) D-Fructuronate <=> D-Mannonate. D-Mannonate + NAD+ <=> D-Fructuronate + NADH + H+ (R02454, EC 1.1.1.57). Catalysed by fructuronate reductase: KPNJ1_02887.
3) D-Mannonate <=> 2-Dehydro-3-deoxy-D-gluconate. D-Mannonate <=> 2-Dehydro-3-deoxy-D-gluconate + H2O (R05606, EC 4.2.1.8). Catalysed by mannonate dehydratase: KPNJ1_00531, KPNJ1_01749.
4) 2-Dehydro-3-deoxy-D-gluconate <=> 2-Dehydro-3-deoxy-6-phospho-D-gluconate. ATP + 2-Dehydro-3-deoxy-D-gluconate <=> ADP + 2-Dehydro-3-deoxy-6-phospho-D-gluconate (R01541, EC 2.7.1.45). Catalysed by 2-dehydro-3-deoxygluconokinase: KPNJ1_00211, KPNJ1_00249.
5) 2-Dehydro-3-deoxy-6-phospho-D-gluconate <=> Pyruvate + D-Glyceraldehyde 3-phosphate. 2-Dehydro-3-deoxy-6-phospho-D-gluconate <=> D-Glyceraldehyde 3-phosphate + Pyruvate (R05605, EC 4.1.2.14). Catalysed by 2-dehydro-3-deoxyphosphogluconate aldolase / (4S)-4-hydroxy-2-oxoglutarate aldolase: KPNJ1_02057.

ADP-LDmanHep biosynthesis, sedoheptulose-7P => ADP-LDmanHep (module M00064, complete in this genome)
1) Sedoheptulose 7-phosphate <=> D-glycero-beta-D-manno-Heptose 7-phosphate (R05645, EC 5.3.1.28). Catalysed by D-sedoheptulose 7-phosphate isomerase: KPNJ1_04484.
2) D-glycero-beta-D-manno-Heptose 7-phosphate <=> D-glycero-beta-D-manno-Heptose 1,7-bisphosphate. ATP + D-glycero-beta-D-manno-Heptose 7-phosphate <=> ADP + D-glycero-beta-D-manno-Heptose 1,7-bisphosphate (R05646, EC 2.7.1.167). Catalysed by D-beta-D-heptose 7-phosphate kinase / D-beta-D-heptose 1-phosphate adenosyltransferase: KPNJ1_00710.
3) D-glycero-beta-D-manno-Heptose 1,7-bisphosphate <=> D-glycero-beta-D-manno-Heptose 1-phosphate. D-glycero-beta-D-manno-Heptose 1,7-bisphosphate + H2O <=> D-glycero-beta-D-manno-Heptose 1-phosphate + Orthophosphate (R05647, EC 3.1.3.82). Catalysed by D-glycero-D-manno-heptose 1,7-bisphosphate phosphatase: KPNJ1_04505.
4) D-glycero-beta-D-manno-Heptose 1-phosphate <=> ADP-D-glycero-beta-D-manno-heptose. ATP + D-glycero-beta-D-manno-Heptose 1-phosphate <=> Diphosphate + ADP-D-glycero-beta-D-manno-heptose (R05644, EC 2.7.7.70). Catalysed by D-beta-D-heptose 7-phosphate kinase / D-beta-D-heptose 1-phosphate adenosyltransferase: KPNJ1_00710.
5) ADP-D-glycero-beta-D-manno-heptose <=> ADP-L-glycero-beta-D-manno-heptose (R05176, EC 5.1.3.20). Catalysed by ADP-L-glycero-D-manno-heptose 6-epimerase: KPNJ1_00155.

Pantothenate biosynthesis, valine/L-aspartate => pantothenate (module M00119, complete in this genome)
1) L-Valine <=> 3-Methyl-2-oxobutanoic acid. Reaction R01214 (KPNJ1_05325), as in step 5 of module M00019.
2) 3-Methyl-2-oxobutanoic acid <=> 2-Dehydropantoate. 5,10-Methylenetetrahydrofolate + 3-Methyl-2-oxobutanoic acid + H2O <=> Tetrahydrofolate + 2-Dehydropantoate (R01226, EC 2.1.2.11). Catalysed by 3-methyl-2-oxobutanoate hydroxymethyltransferase: KPNJ1_04583.
3) 2-Dehydropantoate <=> (R)-Pantoate. (R)-Pantoate + NADP+ <=> 2-Dehydropantoate + NADPH + H+ (R02472, EC 1.1.1.169). Catalysed by 2-dehydropantoate 2-reductase: KPNJ1_03033, KPNJ1_04316.
4) New starting compound: L-Aspartate <=> beta-Alanine. L-Aspartate <=> beta-Alanine + CO2 (R00489, EC 4.1.1.11). Catalysed by aspartate 1-decarboxylase: KPNJ1_04585.
5) (R)-Pantoate + beta-Alanine <=> Pantothenate. ATP + (R)-Pantoate + beta-Alanine <=> AMP + Diphosphate + Pantothenate (R02473, EC 6.3.2.1). Catalysed by pantoate--beta-alanine ligase: KPNJ1_04584.

Coenzyme A biosynthesis, pantothenate => CoA (module M00120, complete in this genome)
1) Pantothenate <=> D-4'-Phosphopantothenate. ATP + Pantothenate <=> ADP + D-4'-Phosphopantothenate (R03018, EC 2.7.1.33). Catalysed by type I pantothenate kinase: KPNJ1_05242.
2) D-4'-Phosphopantothenate <=> (R)-4'-Phosphopantothenoyl-L-cysteine. CTP + D-4'-Phosphopantothenate + L-Cysteine <=> CMP + Diphosphate + (R)-4'-Phosphopantothenoyl-L-cysteine (R04231, EC 6.3.2.5). Catalysed by phosphopantothenoylcysteine decarboxylase / phosphopantothenate---cysteine ligase: KPNJ1_00137.
3) (R)-4'-Phosphopantothenoyl-L-cysteine <=> Pantetheine 4'-phosphate. (R)-4'-Phosphopantothenoyl-L-cysteine <=> Pantetheine 4'-phosphate + CO2 (R03269, EC 4.1.1.36). Catalysed by phosphopantothenoylcysteine decarboxylase / phosphopantothenate---cysteine ligase: KPNJ1_00137.
4) Pantetheine 4'-phosphate <=> Dephospho-CoA. ATP + Pantetheine 4'-phosphate <=> Diphosphate + Dephospho-CoA (R03035, EC 2.7.7.3). Catalysed by pantetheine-phosphate adenylyltransferase: KPNJ1_00142.
5) Dephospho-CoA <=> CoA. ATP + Dephospho-CoA <=> ADP + CoA (R00130, EC 2.7.1.24). Catalysed by dephospho-CoA kinase: KPNJ1_04628.
